De Novo Purine Biosynthesis in Haemophilus influenzae Rd KW20
Subsystem of Haemophilus influenzae Rd KW20 SEED model (ModelSEED/ProjectNotebooks), a genome-scale metabolic model of Haemophilus influenzae Rd KW20. It holds 11 reactions and 11 genes.

1. IMP 1,2-hydrolase (decyclizing) (rxn00832), EC 3.5.4.10
   H2O + IMP <-> FAICAR  (cytosol)
   Genes: peg.854

2. 10-Formyltetrahydrofolate:5'-phosphoribosyl-5-amino-4- (rxn03137), EC 2.1.2.3
   10-Formyltetrahydrofolate + AICAR <-> Tetrahydrofolate + FAICAR  (cytosol)
   Genes: peg.854

3. 10-Formyltetrahydrofolate:5'-phosphoribosylglycinamide (rxn03004), EC 2.1.2.2
   10-Formyltetrahydrofolate + GAR <-> H+ + Tetrahydrofolate + N-Formyl-GAR  (cytosol)
   Genes: peg.1360

4. 5'-Phosphoribosylformylglycinamide:L-glutamine amido-ligase (rxn03084), EC 6.3.5.3
   H2O + ATP + L-Glutamine + N-Formyl-GAR -> ADP + Phosphate + L-Glutamate + H+ + 5'-Phosphoribosylformylglycinamidine  (cytosol)
   Genes: peg.720

5. 2-(Formamido)-N1-(5-phosphoribosyl)acetamidine cyclo-ligase (rxn02937), EC 6.3.3.1
   ATP + 5'-Phosphoribosylformylglycinamidine <-> ADP + Phosphate + H+ + AIR  (cytosol)
   Genes: peg.1361

6. 1-(5-Phosphoribosyl)-5-amino-4-carboxyimidazole:L-aspartate ligase (rxn03147), EC 6.3.2.6
   ATP + L-Aspartate + 5'-Phosphoribosyl-4-carboxy-5-aminoimidazole -> ADP + Phosphate + 2 H+ + SAICAR  (cytosol)
   Genes: peg.1638

7. 1-(5'-Phosphoribosyl)-5-amino-4-(N-succinocarboxamide)-imidazole (rxn03136), EC 4.3.2.2
   SAICAR <-> Fumarate + AICAR  (cytosol)
   Genes: peg.609

8. ATP:D-ribose-5-phosphate pyrophosphotransferase (rxn00770), EC 2.7.6.1
   ATP + ribose-5-phosphate <-> AMP + PRPP  (cytosol)
   Genes: peg.1525

9. 5-Phosphoribosylamine:pyrophosphate phosphoribosyltransferase (rxn00790), EC 2.4.2.14
   H2O + L-Glutamine + PRPP -> PPi + L-Glutamate + 5-Phosphoribosylamine  (cytosol)
   Genes: peg.1154

10. 5-Phospho-D-ribosylamine:glycine ligase (ADP-forming) (rxn02895), EC 6.3.4.13
   ATP + Glycine + 5-Phosphoribosylamine -> ADP + Phosphate + H+ + GAR  (cytosol)
   Genes: peg.855

11. 1-(5-Phospho-D-ribosyl)-5-amino-4-imidazolecarboxylate carboxy-lyase (rxn02938), EC 4.1.1.21
   H+ + 5'-Phosphoribosyl-4-carboxy-5-aminoimidazole -> CO2 + AIR  (cytosol)
   Genes: peg.1531 and peg.1532